Amino sugar and nucleotide sugar metabolism in Ligilactobacillus salivarius
Subsystem of Lactobacillus_salivarius (ChildrenGutMicrobialGEMs), a genome-scale metabolic model of Ligilactobacillus salivarius. It holds 14 reactions.

1. Acetyl-CoA:D-glucosamine-1-phosphate N-acetyltransferase (rxn03638), EC 2.3.1.157
   D-Glucosamine1-phosphate + Acetyl-CoA -> H+ + CoA + N-Acetyl-D-glucosamine1-phosphate  (cyrosol)

2. UTP:N-acetyl-alpha-D-glucosamine-1-phosphate uridylyltransferase (rxn00293), EC 2.7.7.23
   N-Acetyl-D-glucosamine1-phosphate + UTP <-> PPi + UDP-N-acetylglucosamine  (cyrosol)

3. Phosphoenolpyruvate:UDP-N-acetyl-D-glucosamine (rxn00461), EC 2.5.1.7
   Phosphoenolpyruvate + UDP-N-acetylglucosamine <-> H+ + Phosphate + UDP-N-acetylglucosamine enolpyruvate  (cyrosol)

4. UDP-N-acetylmuramate:NADP+ oxidoreductase (rxn02285), EC 1.1.1.158
   NADP + UDP-MurNAc <-> H+ + NADPH + UDP-N-acetylglucosamine enolpyruvate  (cyrosol)

5. UDP-N-acetyl-D-glucosamine 4-epimerase (rxn00295), EC 5.1.3.2
   UDP-N-acetylglucosamine <-> UDP-N-acetyl-D-galactosamine  (cyrosol)

6. UDP-N-acetyl-D-glucosamine 2-epimerase (rxn00292), EC 5.1.3.14
   H2O + UDP-N-acetylglucosamine <-> UDP + N-Acetyl-D-mannosamine  (cyrosol)

7. N-Acetylneuraminate pyruvate-lyase (rxn01322), EC 4.1.3.3
   Neu5Ac <-> Pyruvate + N-Acetyl-D-mannosamine  (cyrosol)

8. ATP:N-acyl-D-mannosamine 6-phosphotransferase (rxn01951), EC 2.7.1.60
   ATP + N-Acetyl-D-mannosamine <-> ADP + N-Acetylmannosamine 6-phosphate  (cyrosol)

9. N-Acetyl-D-glucosamine 6-phosphate 2-epimerase (rxn01506), EC 5.1.3.9
   N-Acetyl-D-glucosamine 6-phosphate <-> N-Acetylmannosamine 6-phosphate  (cyrosol)

10. UDP-N-acetyl-D-glucosamine 2-epimerase (rxn00297), EC 5.1.3.14
   UDP-N-acetylglucosamine <-> UDP-N-acetyl-D-mannosamine  (cyrosol)

11. D-Glucosamine 1-phosphate 1,6-phosphomutase (rxn01485), EC 5.4.2.10
   D-Glucosamine1-phosphate <-> D-Glucosamine phosphate  (cyrosol)

12. D-Glucosamine-6-phosphate ketol-isomerase(deaminating) (rxn00552), EC 3.5.99.6
   H2O + D-Glucosamine phosphate -> D-fructose-6-phosphate + NH3  (cyrosol)

13. N-Acetyl-D-glucosamine-6-phosphate amidohydrolase (rxn01484), EC 3.5.1.25
   H2O + N-Acetyl-D-glucosamine 6-phosphate <-> Acetate + D-Glucosamine phosphate  (cyrosol)

14. Hexosaminidase (rxn00016), EC 3.2.1.52
   H2O + Chitobiose -> 2 N-Acetyl-D-glucosamine  (cyrosol)